bin31.mdl (vicru93/Community-scale-metabolic-modelling-in-AD): Porphyrin and chlorophyll metabolism
Organism: an organism or community that the file does not name
21 reactions and 10 genes.
The model file names no subsystems; reactions are grouped by the subsystem or pathway that their identifiers have in BiGG, VMH, KEGG or MetaCyc, so a group may be only a fragment of its pathway.

- ATP + H+ + Cob(I)yrinate diamide -> Triphosphate + Adenosyl cobyrinate diamide in the cytosol. ATP:cob(I)yrinic acid-a,c-diamide Cobeta-adenosyltransferase (EC 2.5.1.17), encoded by bin31_IDBA_re-assembly_contigs.fa_assembly.RAST.CDS.1013 and bin31_IDBA_re-assembly_contigs.fa_assembly.RAST.CDS.1013_mRNA.
- 2 ATP + Reduced-Flavoproteins + 2 Cbi(II) <-> 3 H+ + 2 Triphosphate + 2 Adenosyl cobinamide + Oxidized-Flavoproteins in the cytosol. [c0] (EC 2.5.1.17), encoded by bin31_IDBA_re-assembly_contigs.fa_assembly.RAST.CDS.1013 and bin31_IDBA_re-assembly_contigs.fa_assembly.RAST.CDS.1013_mRNA.
- ATP + Cbl <-> Calomide + Triphosphate in the cytosol. ATP:cob(I)alamin Co-beta-adenosyltransferase (EC 2.5.1.17), encoded by bin31_IDBA_re-assembly_contigs.fa_assembly.RAST.CDS.1013 and bin31_IDBA_re-assembly_contigs.fa_assembly.RAST.CDS.1013_mRNA.
- ATP + Adenosyl cobinamide -> ADP + H+ + Adenosyl cobinamide phosphate in the cytosol. Adenosyl cobinamide kinase (EC 2.7.1.156), no gene assigned.
- GTP + Adenosyl cobinamide phosphate -> Adenosylcobinamide-GDP + PPi + H+ in the cytosol. Adenosyl cobinamide phosphate guanyltransferase (EC 2.7.7.62), no gene assigned.
- alpha-Ribazole + Adenosylcobinamide-GDP -> H+ + GMP + Calomide in the cytosol. Adenosylcobalamin 5'-phosphate synthase (EC 2.7.8.26), no gene assigned.
- H+ + L-Threonine phosphate -> CO2 + (R)-1-Aminopropan-2-yl phosphate in the cytosol. L-threonine-O-3-phosphate carboxy-lyase (EC 4.1.1.81), encoded by bin31_IDBA_re-assembly_contigs.fa_assembly.RAST.CDS.944 and bin31_IDBA_re-assembly_contigs.fa_assembly.RAST.CDS.1343 and bin31_IDBA_re-assembly_contigs.fa_assembly.RAST.CDS.1343_mRNA and bin31_IDBA_re-assembly_contigs.fa_assembly.RAST.CDS.944_mRNA.
- ATP + (R)-1-Aminopropan-2-yl phosphate + Adenosylcobyric acid -> ADP + Phosphate + H+ + Adenosyl cobinamide phosphate in the cytosol. adenosylcobyric acid:(R)-1-aminopropan-2-yl phosphate ligase (EC 6.3.1.10), encoded by bin31_IDBA_re-assembly_contigs.fa_assembly.RAST.CDS.1342_mRNA and bin31_IDBA_re-assembly_contigs.fa_assembly.RAST.CDS.1342.
- ATP + H+ + Cobinamide -> Triphosphate + Adenosyl cobinamide in the cytosol. ATP:cobinamide Cobeta-adenosyltransferase (EC 2.5.1.17), encoded by bin31_IDBA_re-assembly_contigs.fa_assembly.RAST.CDS.1013 and bin31_IDBA_re-assembly_contigs.fa_assembly.RAST.CDS.1013_mRNA.
- Nicotinate ribonucleotide + Dimethylbenzimidazole <-> H+ + Niacin + alpha-Ribazole 5'-phosphate in the cytosol. Nicotinate-nucleotide:dimethylbenzimidazole phospho-D-ribosyltransferase (EC 2.4.2.21), encoded by bin31_IDBA_re-assembly_contigs.fa_assembly.RAST.CDS.182 and bin31_IDBA_re-assembly_contigs.fa_assembly.RAST.CDS.182_mRNA.
- H2O + alpha-Ribazole 5'-phosphate -> alpha-Ribazole + Phosphate in the cytosol. alpha-ribazole 5-phosphate phosphatase (EC 3.1.3.73), no gene assigned.
- ATP + 1-Aminopropan-2-ol + Adenosylcobyric acid -> ADP + Phosphate + H+ + Adenosyl cobinamide in the cytosol. adenosylcobyric acid:(R)-1-aminopropan-2-ol ligase (ADP-forming) (EC 6.3.1.10), encoded by bin31_IDBA_re-assembly_contigs.fa_assembly.RAST.CDS.1342_mRNA and bin31_IDBA_re-assembly_contigs.fa_assembly.RAST.CDS.1342.
- 2 5-Aminolevulinate -> 2 H2O + H+ + Porphobilinogen in the cytosol. 5-aminolevulinate hydro-lyase (adding 5-aminolevulinate and cyclizing; porphobilinogen-forming) (EC 4.2.1.24), no gene assigned.
- 4 Porphobilinogen + H2O -> Hydroxymethylbilane + 4 NH3 in the cytosol. porphobilinogen:(4-[2-carboxyethyl]-3-[carboxymethyl]pyrrol-2-yl)methyltransferase (hydrolysing) (EC 2.5.1.61, 4.3.1.8), no gene assigned.
- Hydroxymethylbilane -> UroporphyrinogenIII + H2O in the cytosol. Hydroxymethylbilane hydro-lyase(cyclizing) (EC 4.2.1.75), no gene assigned.
- 2 S-Adenosyl-L-methionine + UroporphyrinogenIII -> 2 S-Adenosyl-homocysteine + H+ + Precorrin 2 in the cytosol. S-Adenosyl-L-methionine:uroporphyrin-III C-methyltransferase (EC 2.1.1.107), no gene assigned.
- Precorrin 2 + NAD -> Sirohydrochlorin + NADH + 2 H+ in the cytosol. S-Adenosyl-L-methionine:uroporphyrin-III C-methyltransferase (EC 1.3.1.76), no gene assigned.
- Sirohydrochlorin + Fe2+ -> 2 H+ + Siroheme in the cytosol. S-Adenosyl-L-methionine:uroporphyrin-III C-methyltransferase (EC 4.99.1.4), no gene assigned.
- 4 H+ + UroporphyrinogenIII -> 4 CO2 + CoproporphyrinogenIII in the cytosol. Uroporphyrinogen-III carboxy-lyase (EC 4.1.1.37), no gene assigned.
- CoproporphyrinogenIII + 2 S-Adenosyl-L-methionine -> 2 CO2 + 2 L-Methionine + ProtoporphyrinogenIX + 2 5'-Deoxyadenosine in the cytosol. coproporphyrinogen-III:S-adenosyl-L-methionine oxidoreductase(decarboxylating) (EC 1.3.99.22, 1.3.98.3), no gene assigned.
- Protoporphyrin + Fe2+ -> Heme + 2 H+ in the cytosol. protoheme ferro-lyase (protoporphyrin-forming) (EC 4.99.1.1), no gene assigned.

Genes: bin31_IDBA_re-assembly_contigs.fa_assembly.RAST.CDS.1342_mRNA, bin31_IDBA_re-assembly_contigs.fa_assembly.RAST.CDS.1342, bin31_IDBA_re-assembly_contigs.fa_assembly.RAST.CDS.1013, bin31_IDBA_re-assembly_contigs.fa_assembly.RAST.CDS.1013_mRNA, bin31_IDBA_re-assembly_contigs.fa_assembly.RAST.CDS.944, bin31_IDBA_re-assembly_contigs.fa_assembly.RAST.CDS.1343, bin31_IDBA_re-assembly_contigs.fa_assembly.RAST.CDS.1343_mRNA, bin31_IDBA_re-assembly_contigs.fa_assembly.RAST.CDS.944_mRNA, bin31_IDBA_re-assembly_contigs.fa_assembly.RAST.CDS.182, bin31_IDBA_re-assembly_contigs.fa_assembly.RAST.CDS.182_mRNA